TCA cycle in an organism or community that the file does not name
Subsystem of SRR9220620.asm1 (Gibbons-Lab/2021_microbiome_course_data), a genome-scale metabolic model of an organism or community that the file does not name. It holds 4 reactions and 7 genes.
The model file names no subsystems; reactions are grouped by the subsystem or pathway that their identifiers have in BiGG, VMH, KEGG or MetaCyc, so a group may be only a fragment of its pathway.

1. FRD5, EC 1.3.99.1
   Fumarate + Menaquinol 6 → Menaquinone 6 + Succinate  (cytosol)
   Genes: k141_123_21

2. Pyruvate carboxylase (PC), EC 6.4.1.1
   ATP + Bicarbonate + Pyruvate → ADP + H+ + Oxaloacetate + Phosphate  (cytosol)
   Genes: k141_83_18 or k141_83_19

3. Pyruvate dehydrogenase (dihydrolipoamide dehydrogenase) reversible (PDHcr), EC 1.8.1.4
   Dihydrolipoamide + NAD+ → H+ + Lipoamide + NADH  (cytosol)
   Genes: k141_114_96 or k141_132_122 or k141_97_76

4. Oxoglutarate dehydrogenase (lipoamide) (AKGDa), EC 1.2.4.2
   2-Oxoglutarate + H+ + Lipoamide ⇌ CO2 + S Succinyldihydrolipoamide  (cytosol)
   Genes: k141_15_21

Genes: k141_15_21, k141_123_21, k141_83_18, k141_83_19, k141_114_96, k141_132_122, k141_97_76